Butanoate metabolism in Streptococcus agalactiae GB00864
Subsystem of AGORA2 Streptococcus agalactiae GB00864, a genome-scale metabolic model of Streptococcus agalactiae GB00864, version 2.01. It holds 5 reactions and 10 genes.

reaction | equation | compartment | EC | gene rule | PMID
acetolactate decarboxylase | (S)-2-Acetolactate + proton => (R)-Acetoin + Carbon dioxide | cytosol | 4.1.1.5 | SAG0340_RS111905 or WP_000005484.1 | -
acetoin dehydrogenase complex | (R)-Acetoin + Coenzyme A + Nicotinamide adenine dinucleotide <=> Acetaldehyde + Acetyl-CoA + proton + Nicotinamide adenine dinucleotide - reduced | cytosol | 2.3.1.190 | SAG0340_RS115080 and SAG0340_RS115075 and SAG0340_RS115085 and SAG0340_RS115090 | -
R R butanediol dehydrogenase | R R 2 3 Butanediol + Nicotinamide adenine dinucleotide <=> (R)-Acetoin + proton + Nicotinamide adenine dinucleotide - reduced | cytosol | 1.1.1.4 | SAG0340_RS113755 | -
acetoacetyl-CoA reductase reversible | Acetoacetyl-CoA + proton + Nicotinamide adenine dinucleotide phosphate - reduced => (S)-3-hydroxybutanoyl-CoA(4-) + Nicotinamide adenine dinucleotide phosphate | cytosol | - | (WP_000153116.1 or SAG0340_RS119305) or (WP_000153116.1 or SAG0340_RS119305) | -
succinate-semialdehyde dehydrogenase (NAD), reversible | Water + Nicotinamide adenine dinucleotide + Succinic semialdehyde <=> 2 proton + Nicotinamide adenine dinucleotide - reduced + Succinate | cytosol | 1.2.1.16, 1.2.1.24 | SAG0340_RS111145 | -